# De Novo Triacylglycerol Biosynthesis TG(20:4(5Z,8Z,11Z,14Z)/20:5(5Z,8Z,11Z,14Z,17Z)/22:6(4Z,7Z,10Z,13Z,16Z,19Z)) (SMP0024954, PW025829)

Organism: Homo sapiens
Category: Metabolic

## Description
A triglyceride (TG, triacylglycerol, TAG, or triacylglyceride) is an ester derived from glycerol and three fatty acids. Triglycerides are the main constituents of body fat in humans and other animals, as well as vegetable fat. They are also present in the blood to enable the bidirectional transference of adipose fat and blood glucose from the liver, and are a major component of human skin oils. (Wikipedia) De novo biosynthesis of triglycerides is also known as the phosphatidic acid pathway, and it is mainly associated with the liver and adipose tissue. All membrane-localized enzymes are coloured dark green in the image. First, dihydroxyacetone phosphate (or glycerone phosphate) from glycolysis is used by the cytosolic enzyme glycerol-3-phosphate dehydrogenase [NAD(+)] to synthesize sn-glycerol 3-phosphate. Second, the mitochondrial outer membrane enzyme glycerol-3-phosphate acyltransferase esterifies an acyl-group to the sn-1 position of sn-glycerol 3-phosphate to form 1-acyl-sn-glycerol 3-phosphate (lysophosphatidic acid or LPA). The next three steps are localized to the endoplasmic reticulum membrane. The enzyme 1-acyl-sn-glycerol-3-phosphate acyltransferase converts LPA into phosphatidic acid (1,2-diacyl-sn-glycerol 3-phosphate) by esterifying an acyl-group to the sn-2 position of the glycerol backbone. Next, magnesium-dependent phosphatidate phosphatase catalyzes the conversion of phosphatidic acid into diacylglycerol. Last, the enzyme diacylglycerol O-acyltransferase synthesizes triacylglycerol from diacylglycerol and a fatty acyl-CoA.

## Steps
1. NADH + Dihydroxyacetone phosphate + Hydrogen Ion => NAD + Glycerol 3-phosphate; catalysed by Glycerol-3-phosphate dehydrogenase [NAD(+)], cytoplasmic (GPD1)
2. Arachidonyl-CoA + Glycerol 3-phosphate => Coenzyme A + LPA(20:4(5Z,8Z,11Z,14Z)/0:0); catalysed by Glycerol-3-phosphate acyltransferase 1, mitochondrial (GPAM)
3. Eicosapentaenoyl-CoA + LPA(20:4(5Z,8Z,11Z,14Z)/0:0) => Coenzyme A + PA(20:4(5Z,8Z,11Z,14Z)/20:5(5Z,8Z,11Z,14Z,17Z)); catalysed by 1-acyl-sn-glycerol-3-phosphate acyltransferase alpha (AGPAT1)
4. Water + PA(20:4(5Z,8Z,11Z,14Z)/20:5(5Z,8Z,11Z,14Z,17Z)) => DG(20:4(5Z,8Z,11Z,14Z)/20:5(5Z,8Z,11Z,14Z,17Z)/0:0) + Phosphate; catalysed by Phosphatidate phosphatase LPIN1 (LPIN1)
5. Docosahexaenoyl-CoA + DG(20:4(5Z,8Z,11Z,14Z)/20:5(5Z,8Z,11Z,14Z,17Z)/0:0) => Coenzyme A + TG(20:4(5Z,8Z,11Z,14Z)/20:5(5Z,8Z,11Z,14Z,17Z)/22:6(4Z,7Z,10Z,13Z,16Z,19Z)); catalysed by Diacylglycerol O-acyltransferase 1 (DGAT1)

## Linked pathways
Glycolysis via Dihydroxyacetone phosphate

## Proteins
Glycerol-3-phosphate acyltransferase 1, mitochondrial (GPAM, Q9HCL2); Glycerol-3-phosphate dehydrogenase [NAD(+)], cytoplasmic (GPD1, P21695); 1-acyl-sn-glycerol-3-phosphate acyltransferase alpha (AGPAT1, Q99943); Diacylglycerol O-acyltransferase 1 (DGAT1, O75907); Phosphatidate phosphatase LPIN1 (LPIN1, Q14693)

## Metabolites
Arachidonyl-CoA; Coenzyme A; DG(20:4(5Z,8Z,11Z,14Z)/20:5(5Z,8Z,11Z,14Z,17Z)/0:0); Dihydroxyacetone phosphate; Docosahexaenoyl-CoA; Eicosapentaenoyl-CoA; Glycerol 3-phosphate; Hydrogen Ion; LPA(20:4(5Z,8Z,11Z,14Z)/0:0); NAD; NADH; PA(20:4(5Z,8Z,11Z,14Z)/20:5(5Z,8Z,11Z,14Z,17Z)); Phosphate; TG(20:4(5Z,8Z,11Z,14Z)/20:5(5Z,8Z,11Z,14Z,17Z)/22:6(4Z,7Z,10Z,13Z,16Z,19Z)); Water

## References
PMID 18238778, PMID 21873652, PMID 16214399, PMID 8944226, PMID 24549054, PMID 7772607, PMID 14702039, PMID 17974005